Secondary transporters in an organism or community that the file does not name
Subsystem of NP_bin_60_pep (JianfengLiu1/Biohydrogen_GEMs_iMeta), a genome-scale metabolic model of an organism or community that the file does not name. It holds 3 reactions and 3 genes.
The model file names no subsystems; reactions are grouped by the subsystem or pathway that their identifiers have in BiGG, VMH, KEGG or MetaCyc, so a group may be only a fragment of its pathway.

1. ABG4t2
   4-aminobenzoate-glutamate [extracellular space] + H+ [extracellular space] => 4-aminobenzoate-glutamate [cytosol] + H+ [cytosol]
   Genes: NP_bin_60_GM000312

2. GALt2_3
   Beta D-Galactose [extracellular space] + H+ [extracellular space] => Beta D-Galactose [cytosol] + H+ [cytosol]

3. NAt6
   H+ [extracellular space] + Sodium [extracellular space] => H+ [cytosol] + Sodium [cytosol]
   Genes: NP_bin_60_GM000255 or NP_bin_60_GM000801

Genes: NP_bin_60_GM000312, NP_bin_60_GM000255, NP_bin_60_GM000801